A KEGG organism pathway
Organism: Bacillus cereus AH187 (Prokaryotes > Bacteria > Bacilli > Bacillus)
The steps and any description are KEGG's general ones. This genome's genes are matched to them by orthology.
Only part of this genome's gene assignments is listed here.

Reactions:
Catechol => 2-Hydroxymuconate semialdehyde. Catechol + Oxygen <=> 2-Hydroxymuconate semialdehyde (R00816, EC 1.13.11.2). Catalysed by catechol 2,3-dioxygenase: BCAH187_A3546, BCAH187_A4491.
2-Hydroxymuconate <=> gamma-Oxalocrotonate (R03966, EC 5.3.2.6). Catalysed by 4-oxalocrotonate tautomerase: BCAH187_A3425, BCAH187_A5556.
Acetaldehyde => Acetyl-CoA. Acetaldehyde + CoA + NAD+ <=> Acetyl-CoA + NADH + H+ (R00228, EC 1.2.1.10). Catalysed by acetaldehyde dehydrogenase / alcohol dehydrogenase: BCAH187_A4504.
4-Methylcatechol => 2-Hydroxy-5-methyl-cis,cis-muconic semialdehyde. 4-Methylcatechol + Oxygen <=> 2-Hydroxy-5-methyl-cis,cis-muconic semialdehyde (R05295, EC 1.13.11.2). Catalysed by catechol 2,3-dioxygenase: BCAH187_A3546, BCAH187_A4491.
2-Hydroxy-5-methyl-cis,cis-muconate <=> 2-Oxo-5-methyl-cis-muconate (R05389, EC 5.3.2.6). Catalysed by 4-oxalocrotonate tautomerase: BCAH187_A3425, BCAH187_A5556.
2-Hydroxy-6-ketononatrienedioate => 2-Hydroxy-2,4-pentadienoate. 2-Hydroxy-6-ketononatrienedioate + H2O <=> 2-Hydroxy-2,4-pentadienoate + Fumarate (R06789, EC 3.7.1.14). Catalysed by 2-hydroxy-6-oxonona-2,4-dienedioate hydrolase: BCAH187_A3313.
Succinate + 2-Hydroxy-2,4-pentadienoate => 2-Hydroxy-6-oxonona-2,4-diene-1,9-dioate. 2-Hydroxy-2,4-pentadienoate + Succinate <=> 2-Hydroxy-6-oxonona-2,4-diene-1,9-dioate + H2O (R02603, EC 3.7.1.14). Catalysed by 2-hydroxy-6-oxonona-2,4-dienedioate hydrolase: BCAH187_A3313.
2-Carboxy-2,5-dihydro-5-oxofuran-2-acetate => 2-Oxo-2,3-dihydrofuran-5-acetate. 2-Carboxy-2,5-dihydro-5-oxofuran-2-acetate <=> 2-Oxo-2,3-dihydrofuran-5-acetate + CO2 (R03470, EC 4.1.1.44). Catalysed by 4-carboxymuconolactone decarboxylase: BCAH187_A2039.
2,3-Dihydroxytoluene => 2-Hydroxy-6-keto-2,4-heptadienoate. 2,3-Dihydroxytoluene + Oxygen <=> 2-Hydroxy-6-keto-2,4-heptadienoate (R04089, EC 1.13.11.2). Catalysed by catechol 2,3-dioxygenase: BCAH187_A3546, BCAH187_A4491.
3-Vinylcatechol => 2-Hydroxy-6-oxoocta-2,4,7-trienoate. 3-Vinylcatechol + Oxygen <=> 2-Hydroxy-6-oxoocta-2,4,7-trienoate (R05404, EC 1.13.11.2). Catalysed by catechol 2,3-dioxygenase: BCAH187_A3546, BCAH187_A4491.
1-Hydroxymethylnaphthalene => 1-Naphthaldehyde. 1-Hydroxymethylnaphthalene + NAD+ <=> 1-Naphthaldehyde + NADH + H+ (R06917, EC 1.1.1.1). Catalysed by S-(hydroxymethyl)glutathione dehydrogenase / alcohol dehydrogenase: BCAH187_A3155, BCAH187_C0241; acetaldehyde dehydrogenase / alcohol dehydrogenase: BCAH187_A4504; alcohol dehydrogenase, propanol-preferring: BCAH187_A2378.
(2-Naphthyl)methanol => 2-Naphthaldehyde. (2-Naphthyl)methanol + NAD+ <=> 2-Naphthaldehyde + NADH + H+ (R06927, EC 1.1.1.1). Catalysed by S-(hydroxymethyl)glutathione dehydrogenase / alcohol dehydrogenase: BCAH187_A3155, BCAH187_C0241; acetaldehyde dehydrogenase / alcohol dehydrogenase: BCAH187_A4504; alcohol dehydrogenase, propanol-preferring: BCAH187_A2378.

The pathway described above: Degradation of aromatic compounds - Bacillus cereus AH187
KEGG pathway bcr01220
Class: Pathway map
